Organism: Homo sapiens
Category: Metabolic

Summary:
A triglyceride (TG, triacylglycerol, TAG, or triacylglyceride) is an ester derived from glycerol and three fatty acids. Triglycerides are the main constituents of body fat in humans and other animals, as well as vegetable fat. They are also present in the blood to enable the bidirectional transference of adipose fat and blood glucose from the liver, and are a major component of human skin oils. (Wikipedia) De novo biosynthesis of triglycerides is also known as the phosphatidic acid pathway, and it is mainly associated with the liver and adipose tissue. All membrane-localized enzymes are coloured dark green in the image. First, dihydroxyacetone phosphate (or glycerone phosphate) from glycolysis is used by the cytosolic enzyme glycerol-3-phosphate dehydrogenase [NAD(+)] to synthesize sn-glycerol 3-phosphate. Second, the mitochondrial outer membrane enzyme glycerol-3-phosphate acyltransferase esterifies an acyl-group to the sn-1 position of sn-glycerol 3-phosphate to form 1-acyl-sn-glycerol 3-phosphate (lysophosphatidic acid or LPA). The next three steps are localized to the endoplasmic reticulum membrane. The enzyme 1-acyl-sn-glycerol-3-phosphate acyltransferase converts LPA into phosphatidic acid (1,2-diacyl-sn-glycerol 3-phosphate) by esterifying an acyl-group to the sn-2 position of the glycerol backbone. Next, magnesium-dependent phosphatidate phosphatase catalyzes the conversion of phosphatidic acid into diacylglycerol. Last, the enzyme diacylglycerol O-acyltransferase synthesizes triacylglycerol from diacylglycerol and a fatty acyl-CoA.

Steps:
1. NADH + Dihydroxyacetone phosphate + Hydrogen Ion => NAD + Glycerol 3-phosphate; catalysed by Glycerol-3-phosphate dehydrogenase [NAD(+)], cytoplasmic (GPD1)
2. Dihomo-gamma-Linolenoyl-CoA + Glycerol 3-phosphate => Coenzyme A + LPA(20:3(8Z,11Z,14Z)/0:0); catalysed by Glycerol-3-phosphate acyltransferase 1, mitochondrial (GPAM)
3. Tetracosanoyl-CoA + LPA(20:3(8Z,11Z,14Z)/0:0) => Coenzyme A + PA(20:3(8Z,11Z,14Z)/24:0); catalysed by 1-acyl-sn-glycerol-3-phosphate acyltransferase alpha (AGPAT1)
4. Water + PA(20:3(8Z,11Z,14Z)/24:0) => DG(20:3(8Z,11Z,14Z)/24:0/0:0) + Phosphate; catalysed by Phosphatidate phosphatase LPIN1 (LPIN1)
5. Arachidonyl-CoA + DG(20:3(8Z,11Z,14Z)/24:0/0:0) => Coenzyme A + TG(20:3(8Z,11Z,14Z)/24:0/20:4(5Z,8Z,11Z,14Z)); catalysed by Diacylglycerol O-acyltransferase 1 (DGAT1)

Linked pathways:
Glycolysis via Dihydroxyacetone phosphate

Proteins:
Glycerol-3-phosphate acyltransferase 1, mitochondrial (GPAM, Q9HCL2); Glycerol-3-phosphate dehydrogenase [NAD(+)], cytoplasmic (GPD1, P21695); 1-acyl-sn-glycerol-3-phosphate acyltransferase alpha (AGPAT1, Q99943); Diacylglycerol O-acyltransferase 1 (DGAT1, O75907); Phosphatidate phosphatase LPIN1 (LPIN1, Q14693)

Metabolites:
Arachidonyl-CoA; Coenzyme A; DG(20:3(8Z,11Z,14Z)/24:0/0:0); Dihomo-gamma-Linolenoyl-CoA; Dihydroxyacetone phosphate; Glycerol 3-phosphate; Hydrogen Ion; LPA(20:3(8Z,11Z,14Z)/0:0); NAD; NADH; PA(20:3(8Z,11Z,14Z)/24:0); Phosphate; TG(20:3(8Z,11Z,14Z)/24:0/20:4(5Z,8Z,11Z,14Z)); Tetracosanoyl-CoA; Water

References:
PMID 18238778, PMID 21873652, PMID 16214399, PMID 8944226, PMID 24549054, PMID 7772607, PMID 14702039, PMID 17974005

Pathway: De Novo Triacylglycerol Biosynthesis TG(20:3(8Z,11Z,14Z)/24:0/20:4(5Z,8Z,11Z,14Z)) (SMP0035244, PW036146)